A KEGG organism pathway
Organism: Neisseria meningitidis 8013 (serogroup C) (Prokaryotes > Bacteria > Betaproteobacteria > Neisseria)
Projected from a reference pathway through KEGG orthologs, so not all of it need apply to this organism.

Interactions and regulation (reference wiring, genes placed by orthology):
* Key: -> activation, -| inhibition, => induced expression, =| repressed expression, --- binding, -+- dissociation, ..> indirect effect, -/- lost interaction, ... state change.
* Nitrate/Nitrite is linked to NMV_1179 [narX] (relation type not given)
* NMV_1179 [narX] -> NMV_1178 [narL] (phosphorylation)
* glnD -> glnB
* Nitrogen is linked to NMV_0125 [ntrY] (relation type not given)
* NMV_0125 [ntrY] -> NMV_0126 [ntrX] (phosphorylation)
* NMV_0773 [regA] => petA; petB; petC; ccoN; ccoO; ccoQ; ccoP

Genes:
* NMV_1895: putative Do-like serine protease [K04771; EC 3.4.21.107]
* dnaA (NMV_2090): chromosomal replication initiator protein DnaA [K02313]
* NMV_1179: putative two-component system sensor protein [K07673; EC 2.7.13.3]
* NMV_1178: putative two-component system transcriptional regulator protein [K07684]
* glnD (NMV_1223): [protein-PII] uridylyltransferase (PII uridylyl-transferase; uridylyl removing enzyme; UTase) [K00990; EC 2.7.7.59]
* glnB (NMV_2195): nitrogen regulatory protein P-II [K04751]
* glnA (NMV_0400): glutamine synthetase (glutamate--ammonia ligase) [K01915; EC 6.3.1.2]
* NMV_0125: putative two-component system sensor protein [K13598; EC 2.7.13.3]
* NMV_0126: putative two-component system transcriptional regulator protein [K13599]
* pilE (NMV_0019): major pilin PilE [K02650]
* NMV_0773: putative two-component system transcriptional regulator protein [K15012]
* petA (NMV_2256): ubiquinol-cytochrome c reductase iron-sulfur subunit (Rieske iron-sulfur protein; RISP) [K00411; EC 7.1.1.8]
* petB (NMV_2255): cytochrome b [K00412]
* petC (NMV_2254): cytochrome c1 [K00413]
* ccoN (NMV_0642): cytochrome c oxidase polypeptide I [K00404; EC 7.1.1.9]
* ccoO (NMV_0643): cytochrome c oxidase polypeptide II [K00405]
* ccoQ (NMV_0644): cytochrome c oxidase polypeptide IV [K00407]
* ccoP (NMV_0645): cytochrome c oxidase polypeptide III [K00406]
* NMV_0625: putative TolC outer membrane protein [K12340]
* ctrA (NMV_0072): polysialic acid capsule export outer-membrane lipoprotein CtrA [K01991]
* NMV_1133: putative low molecular weight protein-tyrosine-phosphatase (PTPase; small, acidic phosphotyrosine protein phosphatase; PY protein phosphatase) [K25307; EC 3.1.3.48]

Name of this pathway: Two-component system - Neisseria meningitidis 8013 (serogroup C)
KEGG pathway nmt02020
Class: Environmental Information Processing > Signal transduction
